One subsystem of Carnobacterium_maltaromaticum_S39_bc39_testmultiplegenomes (TheMEMOLab/SalmonMicrobialGenomeAtlas_SMGA), a genome-scale metabolic model of Carnobacterium maltaromaticum: 6 reactions and 16 genes.
The model file names no subsystems; reactions are grouped by the subsystem or pathway that their identifiers have in BiGG, VMH, KEGG or MetaCyc, so a group may be only a fragment of its pathway.

1. cellobiose glucohydrolase, EC 3.2.1.21, 3.2.1.74
   H2O + Cellobiose -> 2 D-Glucose  (cytosol)
   Genes: Carnobacterium_maltaromaticum_S39_bc39__testmultiplegenomes.RAST.CDS.4556 or Carnobacterium_maltaromaticum_S39_bc39__testmultiplegenomes.RAST.CDS.2932 or Carnobacterium_maltaromaticum_S39_bc39__testmultiplegenomes.RAST.CDS.2934 or Carnobacterium_maltaromaticum_S39_bc39__testmultiplegenomes.RAST.CDS.743 or Carnobacterium_maltaromaticum_S39_bc39__testmultiplegenomes.RAST.CDS.4555 or Carnobacterium_maltaromaticum_S39_bc39__testmultiplegenomes.RAST.CDS.2933 or Carnobacterium_maltaromaticum_S39_bc39__testmultiplegenomes.RAST.CDS.4543 or Carnobacterium_maltaromaticum_S39_bc39__testmultiplegenomes.RAST.CDS.4557 or Carnobacterium_maltaromaticum_S39_bc39__testmultiplegenomes.RAST.CDS.4544 or Carnobacterium_maltaromaticum_S39_bc39__testmultiplegenomes.RAST.CDS.4542

2. alpha alpha Trehalose 6 phosphate phosphoglucohydrolase, EC 3.2.1.122, 3.2.1.93
   H2O + Alpha,alpha'-Trehalose 6-phosphate <-> D-Glucose + D-Glucose 6-phosphate  (cytosol)
   Genes: Carnobacterium_maltaromaticum_S39_bc39__testmultiplegenomes.RAST.CDS.163 or Carnobacterium_maltaromaticum_S39_bc39__testmultiplegenomes.RAST.CDS.164

3. Maltose phosphate 1 beta D glucosyltransferase, EC 2.4.1.8
   Phosphate + Maltose <-> D-Glucose + Beta D Glucose 1 phosphate  (cytosol)
   Genes: Carnobacterium_maltaromaticum_S39_bc39__testmultiplegenomes.RAST.CDS.3396 or Carnobacterium_maltaromaticum_S39_bc39__testmultiplegenomes.RAST.CDS.3397

4. alpha alpha Trehalose orthophosphate beta D glucosyltransferase, EC 2.4.1.64
   Phosphate + Trehalose <-> D-Glucose + Beta D Glucose 1 phosphate  (cytosol)
   Genes: Carnobacterium_maltaromaticum_S39_bc39__testmultiplegenomes.RAST.CDS.3396 or Carnobacterium_maltaromaticum_S39_bc39__testmultiplegenomes.RAST.CDS.3397

5. beta D Glucose 1 phosphate 1 6 phosphomutase, EC 5.4.2.6
   Beta D Glucose 1 phosphate <-> Beta D glucose 6 phosphate  (cytosol)
   Genes: Carnobacterium_maltaromaticum_S39_bc39__testmultiplegenomes.RAST.CDS.3395

6. Maltose 6 phosphate 6 phosphoglucohydrolase, EC 3.2.1.122
   H2O + Maltose 6'-phosphate -> D-Glucose + D-Glucose 6-phosphate  (cytosol)
   Genes: Carnobacterium_maltaromaticum_S39_bc39__testmultiplegenomes.RAST.CDS.1135

Subsystem: Starch and sucrose metabolism